MAGs_co_8030 (ParkinsonLab/ChickenGIT_modeling): succinate to cytochrome bo oxidase electron transfer
Organism: an organism or community that the file does not name
6 reactions and 1 gene.

1. fumarate reductase (rxn08527_c0), EC 1.3.5.1
   Fumarate + Menaquinol 8 → Succinate + Menaquinone 8  (cytosol)

2. fumarate reductase complex (i.e. FRD, involved in anaerobic respiration, repressed in aerobic respiration) (rxn09272_c0), EC 1.3.5.1
   Succinate + Ubiquinone-8 → Fumarate + Ubiquinol-8  (cytosol)
   Genes: MAGs_co_8030_fna2_61499_63103

3. fumarate reductase (rxn08528_c0), EC 1.3.5.1
   Fumarate + 2-Demethylmenaquinol 8 → Succinate + 2-Demethylmenaquinone 8  (cytosol)

4. Succinic dehydrogenase (rxn09417_c0), EC 1.3.5.1
   Succinate + Ubiquinone-6 → Fumarate + Ubiquinol-6  (cytosol)
   Genes: MAGs_co_8030_fna2_61499_63103

5. succinate dehydrogenase (menaquinol 7:0 proton) (rxn13706_c0), EC 1.3.5.1
   Fumarate [cytosol] + mql7 [extracellular space] ⇌ Succinate [cytosol] + Menaquinone 7 [extracellular space]

6. succinate dehydrogenase (methylmenaquinol 7: 0proton) (rxn13707_c0), EC 1.3.5.1
   Fumarate [cytosol] + methymenaquinol 7 [extracellular space] → Succinate [cytosol] + methylmenaquinone 7 [extracellular space]